BOFsensitivity_Yl (jdtibochab/sensitivityAnalysis): Cysteine and methionine metabolism
Organism: Yarrowia lipolytica CLIB122
21 reactions and 20 genes.

- Acetyl-CoA + L-Homoserine => CoA + O Acetyl L homoserine in the cytosol. homoserine O-trans-acetylase (EC 2.3.1.31), encoded by YALI0E00836g.
- L-Cysteine + O Acetyl L homoserine => H+ + Acetate + L-Cystathionine in the cytosol. cystathionine gamma-synthase (EC 2.5.1.48), encoded by YALI0D17402g.
- H2O + L-Cystathionine => Pyruvate + Ammonia + L-Homocysteine in the cytosol. cystathionine b-lyase (EC 4.4.1.8), encoded by YALI0D00605g.
- 5 Methyltetrahydropteroyltri L glutamate C25H36N8O12 + L-Homocysteine => L-Methionine + Tetrahydropteroyltri L glutamate C24H34N8O12 in the cytosol. 5-methyltetrahydropteroyltriglutamate-homocysteine S-methyltransferase (EC 2.1.1.14), encoded by YALI0E12683g.
- H2O + L-Methionine + ATP => Phosphate + Diphosphate + S-Adenosyl-L-methionine in the cytosol. methionine adenosyltransferase (EC 2.5.1.6), encoded by YALI0B14509g.
- H+ + S-Adenosyl-L-methionine => CO2 + S-Adenosylmethioninamine in the cytosol. adenosylmethionine decarboxylase (EC 4.1.1.50), encoded by YALI0E20361g.
- S-Adenosylmethioninamine + Putrescine => H+ + 5-Methylthioadenosine + Spermidine in the cytosol. spermidine synthase (EC 2.5.1.16), encoded by YALI0E04763g or YALI0E33143g.
- Phosphate + 5-Methylthioadenosine => Adenine + 5-Methylthio-5-deoxy-D-ribose 1-phosphate in the cytosol. 5'-methylthioadenosine phosphorylase (EC 2.4.2.28), encoded by YALI0B13420g.
- 5-Methylthio-5-deoxy-D-ribose 1-phosphate <=> 5-Methylthio-5-deoxy-D-ribulose 1-phosphate in the cytosol. 5-methylthioribose-1-phosphate isomerase (EC 5.3.1.23), encoded by YALI0A16698g.
- 5-Methylthio-5-deoxy-D-ribulose 1-phosphate => 2-Hydroxy-3-keto-5-methylthiopentenyl-1-phosphate + H2O in the cytosol. 5-methylthio-5-deoxy-D-ribulose 1-phosphate dehydratase, encoded by YALI0C20427g.
- 2-Hydroxy-3-keto-5-methylthiopentenyl-1-phosphate + H2O + O2 => H+ + 4-Methylthio-2-oxobutanoate + Formate + Phosphate in the cytosol. 2,3-diketo-5-methylthio-1-phosphopentane degradation reaction, encoded by YALI0A14498g and YALI0D16797g.
- 4-Methylthio-2-oxobutanoate + L-Glutamate => H+ + 2-Oxoglutarate + L-Methionine in the cytosol. 2-keto-4-methylthiobutyrate transamination, no gene assigned.
- L-Homocysteine + S-Adenosyl-L-methionine => H+ + L-Methionine + S-Adenosyl-L-homocysteine in the cytosol. homocysteine S-methyltransferase (EC 2.1.1, 2.1.1.10), encoded by YALI0F25641g.
- H2O + S-Adenosyl-L-homocysteine => L-Homocysteine + Adenosine in the cytosol. adenosylhomocysteinase (EC 3.3.1.1), encoded by YALI0F11759g.
- L-Cysteine + O-Succinyl-L-homoserine <=> H+ + L-Cystathionine + Succinate in the cytosol. O-succinylhomoserine lyase (L-cysteine) (EC 2.5.1.48), encoded by YALI0D00605g or YALI0F05874g.
- O Acetyl L homoserine + Methanethiol => H+ + L-Methionine + Acetate in the cytosol. O-acetylhomoserine (thiol)-lyase (EC 2.5.1.49), encoded by YALI0D25168g.
- O Acetyl L homoserine + Hydrogen sulfide => H+ + L-Homocysteine + Acetate in the cytosol. O-acetylhomoserine (thiol)-lyase (EC 2.5.1.49), encoded by YALI0D25168g.
- Acetyl-CoA + L-Serine => CoA + O-Acetyl-L-serine in the cytosol. serine O-acetyltransferase (EC 2.3.1.30), no gene assigned.
- Hydrogen sulfide + O-Acetyl-L-serine => H+ + Acetate + L-Cysteine in the cytosol. cysteine synthase (EC 2.5.1.47, 2.5.1.65), encoded by YALI0D25168g.
- H2O + O-Succinyl-L-homoserine => H+ + Ammonia + 2-Oxobutanoate + Succinate in the cytosol. O-succinylhomoserine lyase (elimination) (EC 2.5.1.48, 4.2.99.9, 4.3.1), encoded by YALI0C22088g or YALI0D17402g.
- L-Serine => H2O + 2-aminoacrylic acid in the cytosol. L-Serine hydro-lyase, encoded by YALI0E10307g or YALI0B16214g.